D-Arginine and D-ornithine metabolism in Desulfovibrio hydrothermalis AM13 = DSM 14728
Subsystem of Path2Models BMID000000142678, a genome-scale metabolic model of Desulfovibrio hydrothermalis AM13 = DSM 14728. It holds 3 reactions and 1 gene.
The model assigns no subsystems; reactions are grouped by the KEGG pathway of their KEGG reaction, so a group may be only a fragment of its pathway. Arrows are two-way because the pipeline did not curate directions.

- D-argininium(1+) + a 2-oxocarboxylate <=> 5-guanidino-2-oxopentanoate + a D-amino acid in the intracellular. D-Arginine:2-oxoglutarate aminotransferase (EC 2.6.1.21), encoded by DESAM_22772.
- D-ornithinium(1+) + a 2-oxocarboxylate <=> 5-amino-2-oxopentanoic acid zwitterion + a D-amino acid in the intracellular. D-Ornithine:2-oxoglutarate aminotransferase (EC 2.6.1.21), encoded by DESAM_22772.
- NH4(+) + 5-amino-2-oxopentanoic acid zwitterion + hydrogen peroxide <=> D-ornithinium(1+) + H2O + dioxygen in the intracellular. D-Ornithine:oxygen oxidoreductase (deaminating) (EC 1.4.3.3), encoded by DESAM_22772.